iFLAV (SBGlab/iFLAV): Inorganic Ion Transport and Metabolism
Organism: Pseudomonas putida KT2440
74 reactions and 94 genes.
The model file names no subsystems; reactions are grouped by the subsystem or pathway that their identifiers have in BiGG, VMH, KEGG or MetaCyc, so a group may be only a fragment of its pathway.

1. silver transport out via proton antiport (AGt3)
   silver [cytosol] + H [extracellular space] → silver [extracellular space] + H [cytosol]
   Genes: PP_5385 and PP_5386 and PP_5387 and PP_5388

2. aerobactin reductase (ARBTNR1)
   2 Aerobactin + FADH2 → 2 aerobactin minus Fe3 + FAD + 2 Fe2 + 2 H  (cytosol)

3. aerobactin secretion to periplasm (ARBTNtpp)
   aerobactin minus Fe3 [cytosol] + H [periplasm] → aerobactin minus Fe3 [periplasm] + H [cytosol]

4. iron Fe2 transport out via proton antiport periplasm (FE2t3pp)
   Fe2 [cytosol] + H [periplasm] → Fe2 [periplasm] + H [cytosol]
   Genes: PP_4774

5. ferroxidase (FEROpp), EC 1.16.3.1
   4 Fe2 + 4 H + O2 → 4 Fe3 + 2 H2O  (periplasm)
   Genes: PP_5380 or PP_2205

6. iron III transport via ABC system periplasm to cytoplasm (FE3abcpp), EC 3.6.3.30
   ATP [cytosol] + Fe3 [periplasm] + H2O [cytosol] → ADP [cytosol] + Fe3 [cytosol] + H [cytosol] + Phosphate [cytosol]
   Genes: (PP_4881 and PP_4882 and PP_1078) or (PP_5196 and PP_5195 and PP_1078)

7. aerobactin reductase (ARBTNR2)
   2 Aerobactin + Reduced_FMN → 2 aerobactin minus Fe3 + 2 Fe2 + FMN + 2 H  (cytosol)

8. aerobactin Fe loading reaction spontaneous (ARBTNexs)
   aerobactin minus Fe3 + Fe3 → Aerobactin  (extracellular space)
   Genes: PP_s0001

9. calcium sodium antiporter 11 (CAt6pp)
   Calcium [cytosol] + Sodium [periplasm] ⇌ Calcium [periplasm] + Sodium [cytosol]
   Genes: PP_0928

10. chloride transport out via proton antiport 21 periplasm (CLt3_2pp)
   2 Chloride [periplasm] + H [cytosol] → 2 Chloride [cytosol] + H [periplasm]
   Genes: PP_3959

11. cobalt Co2 transport out via proton antiport periplasm (COBALT2t3pp)
   Co2 [cytosol] + H [periplasm] → Co2 [periplasm] + H [cytosol]
   Genes: PP_4774

12. cobalt transport in via permease no H (COBALT2tpp)
   Co2 [periplasm] → Co2 [cytosol]
   Genes: PP_2955 or PP_1843

13. FMNH2 dependent monooxygenase (FDMO), EC 1.14.14.5
   Reduced_FMN + Isethionic_acid + O2 → FMN + Glycolaldehyde + H2O + H + Sulfite  (cytosol)
   Genes: PP_0238

14. FMNH2 dependent monooxygenase methanesulfonate (FDMO2), EC 1.14.14.34, 1.14.14.5, 1.14.14.
   Reduced_FMN + methanesulfonate + O2 → Formaldehyde + FMN + H2O + H + Sulfite  (cytosol)
   Genes: PP_0238

15. FMNH2 dependent monooxygenase ethanesulfonate (FDMO3)
   ethanesulfonate + Reduced_FMN + O2 → Acetaldehyde + FMN + H2O + H + Sulfite  (cytosol)
   Genes: PP_0238

16. FMNH2 dependent monooxygenase butanesulfonate (FDMO4), EC 1.14.14.5
   butanesulfonate + Reduced_FMN + O2 → Butanal + FMN + H2O + H + Sulfite  (cytosol)
   Genes: PP_0238

17. FMNH2 dependent monooxygenase sulfoacetate (FDMO6)
   Reduced_FMN + O2 + sulfoacetate → FMN + Glyoxylate + H2O + H + Sulfite  (cytosol)
   Genes: PP_0238

18. iron transport from ferric dicitrate via ABC system periplasm (FE3DCITabcpp)
   ATP [cytosol] + Fe III dicitrate [periplasm] + H2O [cytosol] → ADP [cytosol] + 2 Citrate [cytosol] + Fe3 [cytosol] + H [cytosol] + Phosphate [cytosol]
   Genes: ((PP_2593 or PP_2594) and PP_2592 and PP_2591) or (PP_2417 and PP_2416 and PP_2418)

19. ferrichrome transport via ABC system periplasm (FECRMabcpp), EC 3.6.3.34
   ATP [cytosol] + Ferrichrome [periplasm] + H2O [cytosol] → ADP [cytosol] + Ferrichrome [cytosol] + H [cytosol] + Phosphate [cytosol]
   Genes: (PP_2417 and PP_2416 and PP_2418) or ((PP_2593 or PP_2594) and PP_2592 and PP_2591)

20. Ferrichrome reductase (FECRMR1)
   FADH2 + 2 Ferrichrome → FAD + 2 Fe2 + 2 Ferrichrome minus Fe III + 2 H  (cytosol)

21. ferrichrome minus Fe secretion to periplasm (FECRMUtpp)
   Ferrichrome minus Fe III [cytosol] + H [periplasm] → Ferrichrome minus Fe III [periplasm] + H [cytosol]

22. ferrichrome minus Fe secretion to extracellular (FECRMUtex)
   Ferrichrome minus Fe III [periplasm] + H [periplasm] → Ferrichrome minus Fe III [extracellular space] + H [cytosol]

23. ferrichrome Fe III loading reaction spontaneous (FECRMexs)
   Fe3 + Ferrichrome minus Fe III → Ferrichrome  (extracellular space)
   Genes: PP_s0001

24. Ferrichrome reductase (FECRMR2)
   2 Ferrichrome + Reduced_FMN → 2 Fe2 + 2 Ferrichrome minus Fe III + FMN + 2 H  (cytosol)

25. Fe enterobactin transport via ABC system periplasm (FEENTERabcpp), EC 3.6.3.34
   ATP [cytosol] + Fe_enterobactin [periplasm] + H2O [cytosol] → ADP [cytosol] + Fe_enterobactin [cytosol] + H [cytosol] + Phosphate [cytosol]

26. Fe enterobactin reduction Fe III unloading (FEENTERR1)
   FADH2 + 2 Fe_enterobactin → 2 Enterochelin + FAD + 2 Fe2 + 2 H  (cytosol)

27. Fe enterobactin reduction Fe III unloading (FEENTERR2)
   2 Fe_enterobactin + Reduced_FMN → 2 Enterochelin + 2 Fe2 + FMN + 2 H  (cytosol)

28. enterochelin transport secretion periplasm (FEENTERtex)
   Enterochelin [periplasm] + H [periplasm] → Enterochelin [extracellular space] + H [cytosol]

29. enterobactin Fe III binding spontaneous (FEENTERexs)
   Enterochelin + Fe3 → Fe_enterobactin  (extracellular space)
   Genes: PP_s0001

30. ferroxamine transport via ABC system periplasm (FEOXAMabcpp)
   ATP [cytosol] + ferroxamine [periplasm] + H2O [cytosol] → ADP [cytosol] + ferroxamine [cytosol] + H [cytosol] + Phosphate [cytosol]
   Genes: (PP_2417 and PP_2416 and PP_2418) or ((PP_2593 or PP_2594) and PP_2592 and PP_2591)

31. ferroxamine reductase (FEOXAMR1)
   FADH2 + 2 ferroxamine → FAD + 2 Fe2 + 2 ferroxamine minus Fe 3 + 2 H  (cytosol)

32. ferroxamine minus Fe3 secretion to periplasm (FEOXAMUtpp)
   ferroxamine minus Fe 3 [cytosol] + H [periplasm] → ferroxamine minus Fe 3 [periplasm] + H [cytosol]

33. ferroxamine minus Fe3 secretion to extracellular (FEOXAMUtex)
   ferroxamine minus Fe 3 [periplasm] + H [periplasm] → ferroxamine minus Fe 3 [extracellular space] + H [cytosol]

34. ferroxamine Fe3 loading reaction spontaneous (FEOXAMexs)
   Fe3 + ferroxamine minus Fe 3 → ferroxamine  (extracellular space)
   Genes: PP_s0001

35. ferroxamine reductase (FEOXAMR2)
   2 ferroxamine + Reduced_FMN → 2 Fe2 + 2 ferroxamine minus Fe 3 + FMN + 2 H  (cytosol)

36. Hydrogen sulfide oxidation (H2SO)
   Hydrogen_sulfide + 2 O2 → 2 H + Sulfate  (cytosol)
   Genes: PP_s0001

37. mercury Hg2 transport out via proton antiport periplasm (HG2t3pp)
   H [periplasm] + Hg2 [cytosol] → H [cytosol] + Hg2 [periplasm]
   Genes: PP_4774

38. magnesium 2 transport in via diffusion (MG2tpp)
   magnesium [periplasm] → magnesium [cytosol]
   Genes: PP_4471 or PP_1843

39. Magnesium Mg2 ABC transporter ubtake periplasm (MG2uabcpp), EC 3.6.3.2
   ATP [cytosol] + H2O [cytosol] + magnesium [periplasm] → ADP [cytosol] + H [cytosol] + magnesium [cytosol] + Phosphate [cytosol]
   Genes: PP_2645

40. manganese Mn2 transport out via proton antiport periplasm (MN2t3pp)
   H [periplasm] + Mn2 [cytosol] → H [cytosol] + Mn2 [periplasm]
   Genes: PP_4774

41. molybdate transport via ABC system periplasm (MOBDabcpp), EC 3.6.3.29
   ATP [cytosol] + H2O [cytosol] + Molybdate [periplasm] → ADP [cytosol] + H [cytosol] + Molybdate [cytosol] + Phosphate [cytosol]
   Genes: PP_3828 and PP_3829 and PP_3830

42. sodium proton antiporter HNA is 15 periplasm (NAt3_1p5pp)
   3 H [periplasm] + 2 Sodium [cytosol] → 3 H [cytosol] + 2 Sodium [periplasm]
   Genes: PP_4031

43. sodium proton antiporter HNA is 2 periplasm (NAt3_2pp)
   2 H [periplasm] + Sodium [cytosol] → 2 H [cytosol] + Sodium [periplasm]
   Genes: PP_1132 or PP_3958

44. sodium transport out via proton antiport cytoplasm to periplasm (NAt3pp)
   H [periplasm] + Sodium [cytosol] → H [cytosol] + Sodium [periplasm]
   Genes: PP_2230 and PP_2229 and PP_2228 and PP_2227 and PP_2226 and PP_2225

45. ammonia reversible transport periplasm (NH4tpp)
   Ammonium [periplasm] ⇌ Ammonium [cytosol]
   Genes: PP_5233 or PP_2106

46. nitrite transport in via proton symport reversible periplasm (NO2t2rpp)
   H [periplasm] + Nitrite [periplasm] ⇌ H [cytosol] + Nitrite [cytosol]
   Genes: PP_1156 or PP_2092

47. NO transport diffusion (NOtpp)
   Nitric_oxide [periplasm] ⇌ Nitric_oxide [cytosol]

48. o2 transport via diffusion periplasm (O2tpp)
   O2 [periplasm] ⇌ O2 [cytosol]
   Genes: PP_s0001

49. phosphate reversible transport via symport periplasm (PIt2rpp)
   H [periplasm] + Phosphate [periplasm] ⇌ H [cytosol] + Phosphate [cytosol]
   Genes: PP_1373 or PP_4103

50. phosphate transport via ABC system uptake periplasm (PIuabcpp), EC 3.6.3.27
   ATP [cytosol] + H2O [cytosol] + Phosphate [periplasm] → ADP [cytosol] + H [cytosol] + 2 Phosphate [cytosol]
   Genes: (PP_2658 and PP_2659 and PP_2657 and PP_2656) or (PP_5327 and PP_5326 and PP_5328 and PP_5329)

51. selenatenate transport via ABC system periplasm (SELabcpp)
   ATP [cytosol] + H2O [cytosol] + Selenate [periplasm] → ADP [cytosol] + H [cytosol] + Phosphate [cytosol] + Selenate [cytosol]
   Genes: (PP_0233 and PP_0232 and PP_0231) or (PP_0237 and PP_0240 and PP_0239) or (PP_5168 and PP_5171 and PP_5170 and PP_4305) or (PP_5168 and PP_5171 and PP_5170 and PP_5169)

52. SO2 transport via diffusion periplasm (SO2tpp)
   sulfur_dioxide [periplasm] ⇌ sulfur_dioxide [cytosol]
   Genes: PP_s0001

53. sulfate transport in via proton symport periplasm to cytoplasm (SO4t2pp)
   H [periplasm] + Sulfate [periplasm] → H [cytosol] + Sulfate [cytosol]
   Genes: PP_0718 or PP_1407

54. sulfate transport via ABC system periplasm (SULabcpp), EC 3.6.3.25
   ATP [cytosol] + H2O [cytosol] + Sulfate [periplasm] → ADP [cytosol] + H [cytosol] + Phosphate [cytosol] + Sulfate [cytosol]
   Genes: (PP_5168 and PP_5171 and PP_5170 and PP_5169) or (PP_5168 and PP_5170 and PP_5169 and PP_4305)

55. thiosulfate transport via ABC system periplasm (TSULabcpp), EC 3.6.3.25
   ATP [cytosol] + H2O [cytosol] + Thiosulfate [periplasm] → ADP [cytosol] + H [cytosol] + Phosphate [cytosol] + Thiosulfate [cytosol]
   Genes: (PP_5168 and PP_5171 and PP_5170 and PP_5169) or (PP_5168 and PP_5170 and PP_5169 and PP_4305)

56. tungstate transport via ABC system periplasm (TUNGSabcpp), EC 3.6.3.55
   ATP [cytosol] + H2O [cytosol] + tungstate [periplasm] → ADP [cytosol] + H [cytosol] + Phosphate [cytosol] + tungstate [cytosol]
   Genes: PP_3828 and PP_3829 and PP_3830

57. arsenate reductase (ASR), EC 1.20.4.1
   arsenate + 2 Reduced_glutathione → arsenite + Oxidized_glutathione + H2O  (cytosol)
   Genes: PP_1645 or PP_1928 or PP_2716

58. Cadmium Cd2 ABC transporter periplasm (CD2abcpp), EC 3.6.3.3, 3.6.3.46
   ATP [cytosol] + Cadmium [cytosol] + H2O [cytosol] → ADP [cytosol] + Cadmium [periplasm] + H [cytosol] + Phosphate [cytosol]
   Genes: PP_5139

59. cadmium 2 transport in via permease no H (CD2tpp)
   Cadmium [periplasm] → Cadmium [cytosol]

60. cadmium Cd2 transport out via proton antiport periplasm (CD2t3pp)
   Cadmium [cytosol] + H [periplasm] → Cadmium [periplasm] + H [cytosol]
   Genes: PP_4774

61. Copper Cu2 ABC transporter periplasm (CU2abcpp), EC 3.6.3, 3.6.3.4
   ATP [cytosol] + Cu2 [cytosol] + H2O [cytosol] → ADP [cytosol] + Cu2 [periplasm] + H [cytosol] + Phosphate [cytosol]
   Genes: PP_0586

62. copper transport in via permease no H (CU2tpp)
   Cu2 [periplasm] → Cu2 [cytosol]

63. Potassium ABC transporter periplasm (Kabcpp), EC 3.6.3.10, 3.6.3.12
   ATP [cytosol] + H2O [cytosol] + potassium [periplasm] → ADP [cytosol] + H [cytosol] + potassium [cytosol] + Phosphate [cytosol]
   Genes: PP_4161 and PP_4160 and PP_4159

64. potassium transport out via proton antiport periplasm (Kt3pp)
   H [periplasm] + potassium [cytosol] → H [cytosol] + potassium [periplasm]
   Genes: PP_5246 or PP_5066 or (PP_2230 and PP_2229 and PP_2228 and PP_2227 and PP_2226 and PP_2225) or PP_0713 or PP_3311

65. potassium transport in via proton symport periplasm (Kt2pp)
   H [periplasm] + potassium [periplasm] → H [cytosol] + potassium [cytosol]
   Genes: PP_1200 or (PP_0065 and PP_3953) or (PP_0065 and PP_4507)

66. nickle Ni2 transport out via proton antiport periplasm (NI2t3pp)
   H [periplasm] + nickel [cytosol] → H [cytosol] + nickel [periplasm]
   Genes: PP_4774

67. nickel 2 transport in via permease no H (NI2tpp)
   nickel [periplasm] → nickel [cytosol]
   Genes: PP_1843

68. nickel transport via ABC system uptake periplasm (NI2uabcpp), EC 3.6.3.24
   ATP [cytosol] + H2O [cytosol] + nickel [periplasm] → ADP [cytosol] + H [cytosol] + nickel [cytosol] + Phosphate [cytosol]
   Genes: (PP_3342 and PP_3343 and PP_3344 and PP_3345 and PP_3346) or PP_2645

69. selenate glutathione reductase (SELGTHR)
   4 Reduced_glutathione + 2 H + selenite → Selenodiglutathione + Oxidized_glutathione + 3 H2O  (cytosol)

70. selenate glutathione reductase II (SELGTHR2)
   Selenodiglutathione + H + Nicotinamide adenine dinucleotide phosphate reduced → Glutathiolselenolate + Reduced_glutathione + NADP+  (cytosol)

71. selenate glutathione reductase III (SELGTHR3)
   Glutathiolselenolate + Nicotinamide adenine dinucleotide phosphate reduced → Reduced_glutathione + NADP+ + Selenide  (cytosol)

72. Zinc Zn2 ABC transporter efflux periplasm (ZN2abcpp), EC 3.6.3.5
   ATP [cytosol] + H2O [cytosol] + Zinc [cytosol] → ADP [cytosol] + H [cytosol] + Phosphate [cytosol] + Zinc [periplasm]
   Genes: PP_0041 or PP_5139

73. zinc Zn2 transport via ABC system periplasm (ZNabcpp), EC 3.6.3.5
   ATP [cytosol] + H2O [cytosol] + Zinc [periplasm] → ADP [cytosol] + H [cytosol] + Phosphate [cytosol] + Zinc [cytosol]
   Genes: (PP_0120 and PP_0117 and PP_0118) or (PP_3801 and PP_3802 and PP_3803)

74. zinc Zn2 transport out via proton antiport periplasm (ZN2t3pp)
   H [periplasm] + Zinc [cytosol] → H [cytosol] + Zinc [periplasm]
   Genes: PP_4774

Genes: PP_5385, PP_5386, PP_5387, PP_5388, PP_s0001, PP_1645, PP_1928, PP_2716, PP_0928, PP_5139, PP_4774, PP_3959, PP_2955, PP_1843, PP_0586, PP_0238, PP_2593, PP_2594, PP_2592, PP_2591, PP_2417, PP_2416, PP_2418, PP_4881, PP_4882, PP_1078, PP_5196, PP_5195, PP_5380, PP_2205, PP_4161, PP_4160, PP_4159, PP_1200, PP_0065, PP_3953, PP_4507, PP_5246, PP_5066, PP_2230, PP_2229, PP_2228, PP_2227, PP_2226, PP_2225, PP_0713, PP_3311, PP_4471, PP_2645, PP_3828, PP_3829, PP_3830, PP_4031, PP_1132, PP_3958, PP_5233, PP_2106, PP_3342, PP_3343, PP_3344, PP_3345, PP_3346, PP_1156, PP_2092, PP_1373, PP_4103, PP_2658, PP_2659, PP_2657, PP_2656, PP_5327, PP_5326, PP_5328, PP_5329, PP_0233, PP_0232, PP_0231, PP_0237, PP_0240, PP_0239, PP_5168, PP_5171, PP_5170, PP_4305, PP_5169, PP_0718, PP_1407, PP_0041, PP_0120, PP_0117, PP_0118, PP_3801, PP_3802, PP_3803